# Cardiolipin Biosynthesis CL(10:0/14:0/19:0/i-19:0) (SMP0177559, PW179251)

Organism: Homo sapiens
Category: Metabolic

## Description
Cardiolipin (CL) is an important component of the inner mitochondrial membrane where it constitutes about 20% of the total lipid composition. It is essential for the optimal function of numerous enzymes that are involved in mitochondrial energy metabolism (Wikipedia). Cardiolipin biosynthesis occurs mainly in the mitochondria, but there also exists an alternative synthesis route for CDP-diacylglycerol that takes place in the endoplasmic reticulum. This second route may supplement this pathway. All membrane-localized enzymes are coloured dark green in the image. First, dihydroxyacetone phosphate (or glycerone phosphate) from glycolysis is used by the cytosolic enzyme glycerol-3-phosphate dehydrogenase [NAD(+)] to synthesize sn-glycerol 3-phosphate. Second, the mitochondrial outer membrane enzyme glycerol-3-phosphate acyltransferase esterifies an acyl-group to the sn-1 position of sn-glycerol 3-phosphate to form 1-acyl-sn-glycerol 3-phosphate (lysophosphatidic acid or LPA). Third, the enzyme 1-acyl-sn-glycerol-3-phosphate acyltransferase converts LPA into phosphatidic acid (PA or 1,2-diacyl-sn-glycerol 3-phosphate) by esterifying an acyl-group to the sn-2 position of the glycerol backbone. PA is then transferred to the inner mitochondrial membrane to continue cardiolipin synthesis. Fourth, magnesium-dependent phosphatidate cytidylyltransferase catalyzes the conversion of PA into CDP-diacylglycerol. Fifth, CDP-diacylglycerol--glycerol-3-phosphate 3-phosphatidyltransferase synthesizes phosphatidylglycerophosphate (PGP). Sixth, phosphatidylglycerophosphatase and protein-tyrosine phosphatase dephosphorylates PGP to form phosphatidylglycerol (PG). Last, cardiolipin synthase catalyzes the synthesis of cardiolipin by transferring a phosphatidyl group from a second CDP-diacylglycerol to PG. It requires a divalent metal cation cofactor.

## References
PMID 16678169, PMID 21173190, PMID 22409430, PMID 18238778, PMID 16460752, PMID 24549054, PMID 7772607, PMID 14702039, PMID 17974005